Phenylalanine metabolism in Clostridium hathewayi WAL 18680
Subsystem of AGORA2 Clostridium hathewayi WAL 18680, a genome-scale metabolic model of Clostridium hathewayi WAL 18680, version 2.01. It holds 12 reactions and 21 genes.

1. 3-deoxy-D-arabino-heptulosonate 7-phosphate synthetase (DDPA), EC 4.1.2.15
   D-Erythrose 4-phosphate + Water + Phosphoenolpyruvate -> 2-Dehydro-3-deoxy-D-arabino-heptonate 7-phosphate + hydrogenphosphate  (cytosol)
   Genes: unknown gene and HMPREF9473_RS08590 and HMPREF9473_RS05080
   MetaNetX MNXR1486

2. 3-dehydroquinate synthase (DHQS), EC 4.2.3.4
   2-Dehydro-3-deoxy-D-arabino-heptonate 7-phosphate -> 3-Dehydroquinate + hydrogenphosphate  (cytosol)
   Genes: HMPREF9473_RS12965 or WP_006780575.1
   MetaNetX MNXR1594

3. 3-dehydroquinate dehydratase, irreversible (DHQTi), EC 4.2.1.10
   3-Dehydroquinate -> 3-Dehydroshikimate + Water  (cytosol)
   Genes: HMPREF9473_RS06305 or WP_006779238.1
   MetaNetX MNXR55233

4. shikimate dehydrogenase (SHK3Dr), EC 1.1.1.25
   3-Dehydroshikimate + proton + Nicotinamide adenine dinucleotide phosphate - reduced <-> Nicotinamide adenine dinucleotide phosphate + Shikimate  (cytosol)
   Genes: HMPREF9473_RS06295 or WP_006779236.1
   MetaNetX MNXR55917

5. shikimate kinase (SHKK), EC 2.7.1.71
   ATP + Shikimate -> ADP + proton + Shikimate 5-phosphate  (cytosol)
   Genes: (HMPREF9473_RS06300 or HMPREF9473_RS01240) or (WP_006778227.1 or WP_006779237.1)
   MetaNetX MNXR4842

6. 3-phosphoshikimate 1-carboxyvinyltransferase (PSCVT), EC 2.5.1.19
   Phosphoenolpyruvate + Shikimate 5-phosphate <-> 5-O-(1-Carboxyvinyl)-3-phosphoshikimate + hydrogenphosphate  (cytosol)
   Genes: HMPREF9473_RS08580 or HMPREF9473_RS08575
   MetaNetX MNXR4464

7. chorismate synthase (CHORS), EC 4.2.3.5
   5-O-(1-Carboxyvinyl)-3-phosphoshikimate -> chorismate + hydrogenphosphate  (cytosol)
   Genes: WP_006782538.1 or HMPREF9473_RS22560
   MetaNetX MNXR1160

8. 2-hydroxy-6-ketonona-2,4-dienedioic acid hydrolase (HKNDDH), EC 3.7.1.-
   Water + 2-Hydroxy-6-oxonona-2,4-diene-1,9-dioate -> proton + 2-Oxopent-4-enoate + Succinate  (cytosol)
   Genes: HMPREF9473_RS15435
   MetaNetX MNXR71753

9. 2-hydroxy-6-ketononotrienedioate hydrolase (HKNTDH), EC 3.7.1.14
   Water + 2-hydroxy-6-ketononatrienedioate -> Fumarate + proton + 2-Oxopent-4-enoate  (cytosol)
   Genes: HMPREF9473_RS15435
   MetaNetX MNXR79300

10. L-arogenate:2-oxoglutarate aminotransferase (LARGNAT), EC 2.6.1.57
   L-Arogenate + Oxaloacetate <-> L-aspartate + Prephenate  (cytosol)
   Genes: HMPREF9473_RS09975
   MetaNetX MNXR8691

11. prephenate dehydratase (PPNDH), EC 4.2.1.51
   proton + Prephenate -> Carbon dioxide + Water + keto-phenylpyruvate  (cytosol)
   Genes: WP_006778441.1 or HMPREF9473_RS02315
   MetaNetX MNXR4404

12. Phenylalanine Transaminase (PHETA1), EC 2.6.1.1, 2.6.1.42, 2.6.1.5, 2.6.1.57, 2.6.1.58, 2.6.1.9
   2-Oxoglutarate + L-phenylalanine <-> L-glutamate + keto-phenylpyruvate  (cytosol)
   Genes: HMPREF9473_RS09975 or (HMPREF9473_RS09980 and unknown gene)
   Rhea 25155; KEGG R00694; MetaNetX MNXR102631

Genes: WP_006782538.1, HMPREF9473_RS22560, HMPREF9473_RS08590, HMPREF9473_RS05080, HMPREF9473_RS12965, WP_006780575.1, HMPREF9473_RS06305, WP_006779238.1, HMPREF9473_RS15435, HMPREF9473_RS09975, HMPREF9473_RS09980, WP_006778441.1, HMPREF9473_RS02315, HMPREF9473_RS08580, HMPREF9473_RS08575, HMPREF9473_RS06295, WP_006779236.1, HMPREF9473_RS06300, HMPREF9473_RS01240, WP_006778227.1, WP_006779237.1